Organism: Saccharomyces cerevisiae S288C
Source: YMDB

Proteins:
Probable 1-acyl-sn-glycerol-3-phosphate acyltransferase (SLC1, YDL052C, P33333); Glycerol-3-phosphate O-acyltransferase 1 (GPT1, YBL011W, P32784); Glycerol-3-phosphate O-acyltransferase 2 (GPT2, YKR067W, P36148); Lysophospholipid acyltransferase (ALE1, YOR175C, Q08548); CDP-diacylglycerol--glycerol-3-phosphate 3-phosphatidyltransferase (PGS1, YCL004W, P25578); Phosphatidate cytidylyltransferase (CDS1, YBR029C, P38221); Cardiolipin synthase (CRD1, YDL142C, Q07560); Lipase 5 (TGL5, YOR081C, Q12043); Lipase 4 (TGL4, YKR089C, P36165); Phosphatidylglycerophosphatase GEP4, mitochondrial (GEP4, YHR100C, P38812); Taz1p (N1NWI7); Cld1p (N1P9W4); Mitochondrial distribution and morphology protein 35 (MDM35, YKL053C-A, O60200); Mitochondrial distribution and morphology protein 10 (MDM10, YAL010C, P18409); Maintenance of mitochondrial morphology protein 1 (MMM1, YLL006W, P41800); Mitochondrial distribution and morphology protein 34 (MDM34, YGL219C, P53083); Phosphatidate cytidylyltransferase, mitochondrial (TAM41, YGR046W, P53230); Protein UPS1, mitochondrial (UPS1, YLR193C, Q05776); Lysophosphatidic acid:oleoyl-CoA acyltransferase 1 (LOA1, YPR139C, Q06508); Mitochondrial distribution and morphology protein 12 (MDM12, YOL009C, Q92328)

Metabolites:
Coenzyme A; Glycerol 3-phosphate; Pyrophosphate; LPA(16:0/0:0); Cytidine triphosphate; Palmityl-CoA; Dihydroxyacetone phosphate; Cytidine monophosphate; NADPH; NADP; hexadec-2-enoyl-CoA; palmitoyl-CoA; hydron; water; phosphate; PA(16:0/16:1(9Z)); CL(12:0/14:0/14:1(11Z)/26:0); 1-MLCL(0:0/16:0/16:0/16:0); 2-MLCL(16:0/16:0/16:0/0:0); CDP-DG(12:0/14:0); CDP-DG(14:1(11Z)/26:0); PA(12:0/14:0); PGP(16:0/16:0); PG(16:0/16:0); Glycerone phosphate

Reactions of these enzymes among the pathway's metabolites:
1. PA(12:0/14:0) + Hydrogen Ion + Cytidine triphosphate => Pyrophosphate + CDP-DG(12:0/14:0); enzyme: Phosphatidate cytidylyltransferase (CDS1), Phosphatidate cytidylyltransferase, mitochondrial (TAM41)
2. CDP-DG(12:0/14:0) + Glycerol 3-phosphate => PGP(16:0/16:0) + Hydrogen Ion + Cytidine monophosphate; enzyme: CDP-diacylglycerol--glycerol-3-phosphate 3-phosphatidyltransferase (PGS1)
3. PGP(16:0/16:0) + water => phosphate + PG(16:0/16:0); enzyme: Phosphatidylglycerophosphatase GEP4, mitochondrial (GEP4)
4. PG(16:0/16:0) + CDP-DG(14:1(11Z)/26:0) => Cytidine monophosphate + Hydrogen Ion + CL(12:0/14:0/14:1(11Z)/26:0); enzyme: Cardiolipin synthase (CRD1)
5. CL(12:0/14:0/14:1(11Z)/26:0) => 1-MLCL(0:0/16:0/16:0/16:0); enzyme: Cld1p (N1P9W4)
6. 2-MLCL(16:0/16:0/16:0/0:0) => CL(12:0/14:0/14:1(11Z)/26:0); enzyme: Taz1p (N1NWI7)

Pathway: Cardiolipin Biosynthesis CL(12:0/14:0/14:1(11Z)/26:0) (PW006144)